One carbon pool by folate in Clostridioides difficile 630
Subsystem of Unconfirmed_Organism:_Clostridioides_difficile_630_SEED_model (opencobra/COBRA.papers), a genome-scale metabolic model of Clostridioides difficile 630. It holds 12 reactions and 14 genes.
The model file names no subsystems; reactions are grouped by the subsystem or pathway that their identifiers have in BiGG, VMH, KEGG or MetaCyc, so a group may be only a fragment of its pathway.

1. 5-methyltetrahydrofolate:NADP+ oxidoreductase (rxn00910_c0), EC 1.5.1.20
   NADP + 5-Methyltetrahydrofolate <=> NADPH + H+ + 5-10-Methylenetetrahydrofolate  (cytosol_0)
   Genes: CDIF630_RS04280 or KNZ77_RS03945 [WP_003436920.1]

2. 5,10-methylenetetrahydrofolate:NADP+ oxidoreductase (rxn00907_c0), EC 1.5.1.5
   NADP + 5-10-Methylenetetrahydrofolate <=> NADPH + 5-10-Methenyltetrahydrofolate  (cytosol_0)
   Genes: CDIF630_RS04270 and CDIF630_RS04270

3. 5,10-Methenyltetrahydrofolate 5-hydrolase(decyclizing) (rxn01211_c0), EC 3.5.4.9
   H2O + 5-10-Methenyltetrahydrofolate <=> H+ + 10-Formyltetrahydrofolate  (cytosol_0)
   Genes: (KNZ77_RS03925 [WP_009888533.1] or CDIF630_RS04260) or (CDIF630_RS04270 and CDIF630_RS04270)

4. Formate:tetrahydrofolate ligase (ADP-forming) (rxn00690_c0), EC 6.3.4.3
   ATP + Formate + Tetrahydrofolate <=> ADP + Phosphate + 10-Formyltetrahydrofolate  (cytosol_0)
   Genes: CDIF630_RS04260 or KNZ77_RS03925 [WP_009888533.1]

5. 5-Formiminotetrahydrofolate ammonia-lyase (cyclizing) (rxn01654_c0), EC 4.3.1.4
   NH3 + 5-10-Methenyltetrahydrofolate => 2 H+ + 5-Formiminotetrahydrofolate  (cytosol_0)
   Genes: CDIF630_RS04265

6. rxn03005 (rxn03005_c0), EC 2.1.2.2
   2 H+ + Tetrahydrofolate + N-Formyl-GAR <=> H2O + 5-10-Methenyltetrahydrofolate + GAR  (cytosol_0)
   Genes: purN [WP_003436064.1] or CDIF630_RS01680

7. S Aminomethyldihydrolipoylprotein 6S tetrahydrofolate aminomethyltransferase ammonia forming (rxn01652_c0), EC 2.1.2.10
   H2O + 5-10-Methenyltetrahydrofolate <=> H+ + 5-Formyltetrahydrofolate  (cytosol_0)
   Genes: CDIF630_RS01680 or purN [WP_003436064.1]

8. 5-Formyltetrahydrofolate:L-glutamate N-formiminotransferase (rxn02283_c0), EC 2.1.2.5
   L-Glutamate + 5-Formyltetrahydrofolate <=> H+ + Tetrahydrofolate + N-Formyl-L-glutamate  (cytosol_0)
   Genes: CDIF630_RS14255 or WP_011861609.1

9. 5,6,7,8-Tetrahydrofolate:NADP+ oxidoreductase (rxn00686_c0), EC 1.5.1.3
   NADP + Tetrahydrofolate <=> NADPH + H+ + Dihydrofolate  (cytosol_0)
   Genes: CDIF630_RS15470 or KNZ77_RS16830 [WP_009891785.1]

10. Dihydrofolate:NADP+ oxidoreductase (rxn01602_c0), EC 1.5.1.3
   NADP + Dihydrofolate <=> NADPH + H+ + Folate  (cytosol_0)
   Genes: KNZ77_RS16830 [WP_009891785.1] or CDIF630_RS15470

11. 5-Formyltetrahydrofolate cyclo-ligase (ADP-forming) (rxn01653_c0), EC 6.3.3.2
   ATP + 5-Formyltetrahydrofolate => ADP + Phosphate + 5-10-Methenyltetrahydrofolate  (cytosol_0)
   Genes: WP_003437817.1 or CDIF630_RS18920

12. 5-methyltetrahydrofolate:NAD+ oxidoreductase (rxn04954_c0), EC 1.5.1.20
   NAD + 5-Methyltetrahydrofolate <=> NADH + H+ + 5-10-Methylenetetrahydrofolate  (cytosol_0)
   Genes: KNZ77_RS03945 [WP_003436920.1] or CDIF630_RS04280

Genes: CDIF630_RS04280, KNZ77_RS03945, CDIF630_RS04270, CDIF630_RS14255, WP_011861609.1, KNZ77_RS03925, CDIF630_RS04260, CDIF630_RS04265, WP_003437817.1, CDIF630_RS18920, purN, CDIF630_RS01680, KNZ77_RS16830, CDIF630_RS15470